Vitis_vinifera_SEED_model (dengxiao01/model_contorl), a genome-scale metabolic model of Vitis vinifera: subsystems with one or two reactions
The model file names no subsystems; reactions are grouped by the subsystem or pathway that their identifiers have in BiGG, VMH, KEGG or MetaCyc, so a group may be only a fragment of its pathway.

pyruvate fermentation to ethanol II
1. pyruvate carboxy lyase acetaldehyde forming, EC 4.1.1.1
   Pyruvate + H+ -> CO2 + Acetaldehyde  (cytosol_0)
   Genes: GSVIVT01021184001 or GSVIVT01024702001 or GSVIVT01003940001

Fatty Acid Degradation
1. Acetyl-CoA:acetyl-CoA C-acetyltransferase, EC 2.3.1.9
   2 Acetyl-CoA <-> CoA + Acetoacetyl-CoA  (cytosol_0)
   Genes: GSVIVT01029062001 or GSVIVT01030112001 or GSVIVT01028557001 or GSVIVT01007332001
2. Acetyl-CoA:acetyl-CoA C-acetyltransferase, EC 2.3.1.9
   2 Acetyl-CoA <-> CoA + Acetoacetyl-CoA  (peroxisome_0)
   Genes: GSVIVT01029062001 or GSVIVT01030112001 or GSVIVT01028557001 or GSVIVT01007332001

superpathway of chorismate metabolism
1. GTP 7,8-8,9-dihydrolase, EC 3.5.4.16
   H2O + GTP -> Formate + H+ + 7,8-Dihydroneopterin 3'-triphosphate  (cytosol_0)
   Genes: unknown gene

S-methyl-L-methionine cycle
1. S-Adenosyl-L-methionine:L-methionine S-methyltransferase, EC 2.1.1.12
   S-Adenosyl-L-methionine + L-Methionine <-> S-Adenosyl-homocysteine + S-Methyl-L-methionine  (cytosol_0)
   Genes: GSVIVT01023133001

Glycerophospholipid metabolism
1. sn-Glycerol-3-phosphate:NAD+ 2-oxidoreductase, EC 1.1.1.8, 1.1.1.94
   NAD + Glycerol-3-phosphate <-> NADH + H+ + Glycerone-phosphate  (cytosol_0)
   Genes: GSVIVT01001463001 or GSVIVT01033233001 or GSVIVT01003989001
2. sn-Glycerol-3-phosphate:NAD+ 2-oxidoreductase, EC 1.1.1.8, 1.1.1.94
   NAD + Glycerol-3-phosphate <-> NADH + H+ + Glycerone-phosphate  (stroma_0)
   Genes: GSVIVT01001463001 or GSVIVT01033233001 or GSVIVT01003989001

Fatty acid elongation
1. Palmitoyl-CoA hydrolase, EC 3.1.2.2, 3.1.2.22
   H2O + Palmitoyl-CoA -> CoA + H+ + Palmitate  (peroxisome_0)
   Genes: GSVIVT01026913001

Amino sugar and nucleotide sugar metabolism
1. UDP D glucuronate carboxy lyase UDP D apiose forming, EC 4.1.1.-
   H+ + UDPglucuronate -> CO2 + UDP-apiose  (cytosol_0)
   Genes: GSVIVT01015684001 or GSVIVT01036152001 or GSVIVT01031418001
2. UTP:1-Phospho-alpha-D-galacturonate uridylyltransferase, EC 2.7.7.-
   PPi + UDPgalacturonate <-> UTP + D-Galacturonate 1-phosphate  (cytosol_0)
   Genes: GSVIVT01008799001 or GSVIVT01012124001

N-glucosylnicotinate metabolism
1. UDPglucose:nicotinate N-glucosyltransferase, EC 2.4.1.196
   UDP-glucose + H+ + Niacin <-> UDP + N-Glucosylnicotinate  (cytosol_0)
   Genes: unknown gene

Synthesis and degradation of ketone bodies
1. acetyl CoA acetoacetyl CoA C acetyltransferase thioester hydrolysing carboxymethyl forming, EC 2.3.3.10, 4.1.3.5
   H2O + Acetyl-CoA + Acetoacetyl-CoA -> CoA + H+ + HMG-CoA  (cytosol_0)
   Genes: GSVIVT01010658001 or GSVIVT01019875001

Tyrosine metabolism
1. 3 4 Dihydroxy L phenylalanine oxygen 4 5 oxidoreductase recyclizing, EC 1.13.11.-, 1.13.11.29
   O2 + L-Dopa -> H+ + 4-(L-Alanin-3-yl)-2-hydroxy-cis,cis-muconate 6-semialdehyde  (cytosol_0)
   Genes: GSVIVT01033293001 or GSVIVT01000251001

L-lysine biosynthesis I
1. L Aspartate 4 semialdehyde hydro lyase adding pyruvate and cyclizing d0, EC 4.2.1.52
   Pyruvate + L-Aspartate4-semialdehyde -> 2 H2O + H+ + Dihydrodipicolinate  (stroma_0)
   Genes: GSVIVT01027627001

beta-Alanine metabolism
1. Pantoate beta alanine ligase AMP forming, EC 6.3.2.1
   ATP + beta-Alanine + Pantoate -> PPi + AMP + 2 H+ + PAN  (cytosol_0)
   Genes: GSVIVT01028578001

ATP biosynthesis
1. F1 ATPase j0, EC 3.6.3.14, 7.1.2.2
   ADP [mitochondria_0] + Phosphate [mitochondria_0] + 4 H+ [mitochondria_IMMem_0] -> H2O [mitochondria_0] + ATP [mitochondria_0] + 3 H+ [mitochondria_0]
   Genes: GSVIVT01002448001 or (GSVIVT01008378001 or GSVIVT01011797001) or GSVIVT01018340001 or GSVIVT01007868001

superpathway of histidine, purine, and pyrimidine biosynthesis
1. S dihydroorotate quinone oxidoreductase m0, EC 1.3.3.1, 1.3.5.2
   S-Dihydroorotate + Ubiquinone-8 -> Orotate + Ubiquinol-8  (mitochondria_0)
   Genes: GSVIVT01026142001

sporopollenin precursors biosynthesis
1. lauroyl CoA hydrolase x0, EC 3.1.2.2
   H2O + Lauroyl-CoA -> CoA + H+ + ddca  (peroxisome_0)
   Genes: GSVIVT01026913001

Biosynthesis of unsaturated fatty acids
1. Stearoyl CoA hydrolase x0, EC 3.1.2.2
   H2O + strcoa -> CoA + H+ + ocdca  (peroxisome_0)
   Genes: GSVIVT01026913001

glycerol-3-phosphate to cytochrome bo oxidase electron transfer
1. sn glycerol 3 phosphate ubiquinone 8 oxidoreductase m0, EC 1.1.5.3, 1.1.99.5
   Glycerol-3-phosphate + Ubiquinone-8 -> Glycerone-phosphate + Ubiquinol-8  (mitochondria_0)
   Genes: GSVIVT01016222001

L-methionine salvage from L-homocysteine
1. S methylmethionine homocysteine transmethylase, EC 2.1.1.10
   Homocysteine + S-Methyl-L-methionine -> 2 L-Methionine + H+  (cytosol_0)
   Genes: GSVIVT01001192001 or GSVIVT01018019001 or GSVIVT01011899001

aerobic respiration I (cytochrome c)
1. fumarate reductase complex ie FRD involved in anaerobic respiration repressed in aerobic respiration m0, EC 1.3.5.1, 1.3.99.1
   Succinate + Ubiquinone-8 -> Fumarate + Ubiquinol-8  (mitochondria_0)
   Genes: GSVIVT01018976001 or GSVIVT01028464001 or GSVIVT01007813001

Galactose metabolism
1. ATP:D-galactose 1-phosphotransferase, EC 2.7.1.6
   ATP + alpha-D-Galactose -> ADP + H+ + D-Galactose 1-phosphate  (mitochondria_0)
   Genes: GSVIVT01016971001 or GSVIVT01015297001 or GSVIVT01031551001
2. Galactowaldenase, EC 5.1.3.2
   UDP-galactose -> UDP-glucose  (cytosol_0)
   Genes: GSVIVT01019547001 or GSVIVT01019545001 or GSVIVT01019833001

Ascorbate and aldarate metabolism
1. myo Inositol oxygen oxidoreductase, EC 1.13.99.1
   O2 + L-Inositol -> H2O + H+ + beta-D-Glucuronic acid  (cytosol_0)
   Genes: GSVIVT01016929001 or GSVIVT01015266001
2. myo Inositol oxygen oxidoreductase n0, EC 1.13.99.1
   O2 + L-Inositol -> H2O + H+ + beta-D-Glucuronic acid  (nucleus_0)
   Genes: GSVIVT01016929001 or GSVIVT01015266001

Fructose and mannose metabolism
1. diphosphate beta D fructose 6 phosphate 1 phosphotransferase, EC 2.7.1.90
   PPi + 6-O-phosphonato-beta-D-fructofuranose <-> Phosphate + H+ + 1,6-di-O-phosphonato-beta-D-fructofuranose  (cytosol_0)
   Genes: GSVIVT01030491001 or GSVIVT01013442001 or GSVIVT01004820001
2. diphosphate beta D fructose 6 phosphate 1 phosphotransferase d0, EC 2.7.1.90
   PPi + 6-O-phosphonato-beta-D-fructofuranose <-> Phosphate + H+ + 1,6-di-O-phosphonato-beta-D-fructofuranose  (stroma_0)
   Genes: GSVIVT01030491001 or GSVIVT01013442001 or GSVIVT01004820001

biotin biosynthesis I
1. biotin synthase, EC 2.8.1.6
   2 S-Adenosyl-L-methionine + L-Cysteine + Dethiobiotin -> L-Alanine + 2 L-Methionine + BIOT + 2 5'-Deoxyadenosine  (cytosol_0)
   Genes: GSVIVT01008311001 or GSVIVT01003606001
2. biotin synthase m0, EC 2.8.1.6
   2 S-Adenosyl-L-methionine + L-Cysteine + Dethiobiotin -> L-Alanine + 2 L-Methionine + BIOT + 2 5'-Deoxyadenosine  (mitochondria_0)
   Genes: GSVIVT01015352001 or GSVIVT01015024001 or GSVIVT01010734001 or (GSVIVT01008311001 or GSVIVT01003606001)

superpathway of cytosolic glycolysis (plants), pyruvate dehydrogenase and TCA cycle
1. 2-Oxoglutarate dehydrogenase complex, EC 1.2.1.M9, 1.2.4.2, 1.8.1.4
   NAD + CoA + 2-Oxoglutarate <-> NADH + CO2 + Succinyl-CoA  (mitochondria_0)
   Genes: GSVIVT01017638001 or (GSVIVT01037680001 or GSVIVT01012696001) or GSVIVT01016597001

superpathway of purine nucleotides de novo biosynthesis II
1. ADPREDUCT-RXN, EC 1.17.4.1
   ADP + 2 H+ + Red-Thioredoxin -> H2O + dADP + Ox-Thioredoxin  (cytosol_0)
   Genes: GSVIVT01022278001 or (GSVIVT01017878001 or GSVIVT01033090001)
2. GDPREDUCT-RXN, EC 1.17.4.1
   GDP + 2 H+ + Red-Thioredoxin -> H2O + dGDP + Ox-Thioredoxin  (cytosol_0)
   Genes: GSVIVT01022278001 or (GSVIVT01017878001 or GSVIVT01033090001)

pyrimidine deoxyribonucleotides de novo biosynthesis III
1. CDPREDUCT-RXN, EC 1.17.4.1
   2 H+ + CDP + Red-Thioredoxin -> H2O + dCDP + Ox-Thioredoxin  (cytosol_0)
   Genes: GSVIVT01022278001 or (GSVIVT01017878001 or GSVIVT01033090001)
2. UDPREDUCT-RXN, EC 1.17.4.1
   UDP + 2 H+ + Red-Thioredoxin -> H2O + dUDP + Ox-Thioredoxin  (cytosol_0)
   Genes: GSVIVT01022278001 or (GSVIVT01017878001 or GSVIVT01033090001)

L-methionine biosynthesis II (plants)
1. CYSPH-RXN, EC 2.5.1.-
   L-Cysteine + O-Phospho-L-homoserine <-> Phosphate + (2R)-2-azaniumyl-4-{[(2R)-2-azaniumyl-2-carboxylatoethyl]sulfanyl}butanoate  (cytosol_0)
   Genes: GSVIVT01011450001
2. CYSPH-RXN, EC 2.5.1.-
   L-Cysteine + O-Phospho-L-homoserine <-> Phosphate + (2R)-2-azaniumyl-4-{[(2R)-2-azaniumyl-2-carboxylatoethyl]sulfanyl}butanoate  (stroma_0)
   Genes: GSVIVT01011450001

nitrate reduction II (assimilatory)
1. ferredoxin nitrite reductase d0, EC 1.7.7.1
   8 H+ + Nitrite + 6 Reduced-ferredoxins -> 2 H2O + NH3 + 6 Oxidized-ferredoxins  (stroma_0)
   Genes: GSVIVT01031737001

superpathway of ammonia assimilation (plants)
1. ferredoxin dependent glutamate synthase d0, EC 1.4.7.1
   2 L-Glutamate + 2 Oxidized-ferredoxins <-> 2-Oxoglutarate + L-Glutamine + 2 H+ + 2 Reduced-ferredoxins  (stroma_0)
   Genes: GSVIVT01033621001
2. ferredoxin dependent glutamate synthase m0, EC 1.4.7.1
   2 L-Glutamate + 2 Oxidized-ferredoxins <-> 2-Oxoglutarate + L-Glutamine + 2 H+ + 2 Reduced-ferredoxins  (mitochondria_0)
   Genes: GSVIVT01033621001

mannitol degradation II
1. mannokinase_m0, EC 2.7.1.7
   ATP + MANNOSE -> ADP + H+ + D-mannose-6-phosphate  (mitochondria_0)
   Genes: GSVIVT01016971001 or GSVIVT01015297001 or GSVIVT01031551001

mixed acid fermentation
1. phosphate oxaloacetate carboxy lyase phosphorylating, EC 4.1.1.31
   Phosphate + Oxaloacetate <-> Phosphoenolpyruvate + H2CO3  (cytosol_0)
   Genes: GSVIVT01011979001 or GSVIVT01020705001 or GSVIVT01014206001

pyridoxal 5'-phosphate biosynthesis II
1. pyridoxal 5 phosphate synthase glutamine hydrolyzing, EC 4.3.3.6
   L-Glutamine + ribose-5-phosphate + Glyceraldehyde3-phosphate -> 3 H2O + Phosphate + Pyridoxal phosphate + L-Glutamate + H+  (cytosol_0)
   Genes: GSVIVT01025172001
2. pyridoxal 5 phosphate synthase glutamine hydrolyzing n0, EC 4.3.3.6
   L-Glutamine + ribose-5-phosphate + Glyceraldehyde3-phosphate -> 3 H2O + Phosphate + Pyridoxal phosphate + L-Glutamate + H+  (nucleus_0)
   Genes: GSVIVT01025172001

plastoquinol-9 biosynthesis I
1. RXN-2762, EC 2.1.1.-
   S-Adenosyl-L-methionine + 2-Methyl-6-solanyl-1,4-benzoquinol -> S-Adenosyl-homocysteine + H+ + Plastoquinol-9  (stroma_0)
   Genes: GSVIVT01003135001 or GSVIVT01018072001

UDP-beta-L-arabinose biosynthesis II (from beta-L-arabinose)
1. RXN-7401, EC 2.7.7.37
   UTP + beta-L-Arabinose 1-phosphate <-> PPi + UDP-L-ARABINOSE  (cytosol_0)
   Genes: GSVIVT01008799001 or GSVIVT01012124001

phylloquinol biosynthesis
1. RXN-7568, EC 2.5.1.-
   2 H+ + 1-4-Dihydroxy-2-naphthoate + Phytyl diphosphate -> CO2 + PPi + 2-[(2E,7R,11R)-3,7,11,15-tetramethylhexadec-2-en-1-yl]naphthalene-1,4-diol  (stroma_0)
   Genes: unknown gene
2. RXN-7569, EC 2.1.1.329
   S-Adenosyl-L-methionine + 2-[(2E,7R,11R)-3,7,11,15-tetramethylhexadec-2-en-1-yl]naphthalene-1,4-diol -> S-Adenosyl-homocysteine + 3 H+ + Phytonadiol  (stroma_0)
   Genes: GSVIVT01013797001

luteolin biosynthesis
1. RXN-7652, EC 1.14.13.21
   NADPH + O2 + H+ + 4',5,7-trihydroxyflavan-4-one -> H2O + NADP + Eriodictyol  (cytosol_0)
   Genes: unknown gene

pyridine nucleotide cycling (plants)
1. RXN-8442, EC 2.4.2.-
   H+ + Niacin + D-ribulose 1-phosphate <-> Phosphate + Nicotinate D-ribonucleoside  (cytosol_0)
   Genes: GSVIVT01022112001

cutin biosynthesis
1. RXN-9802, EC 1.1.1.-
   NADP + 16-Hydroxypalmitate <-> NADPH + H+ + 16-Oxo-palmitate  (cytosol_0)
   Genes: GSVIVT01016856001
2. RXN-9803, EC 1.2.1.-
   H2O + NADP + 16-Oxo-palmitate <-> NADPH + 2 H+ + 1,16-hexadecanedioate  (cytosol_0)
   Genes: unknown gene

methylerythritol phosphate pathway II
1. E 4 hydroxy 3 methylbut 2 enyl diphosphate synthase d0, EC 1.17.7.1
   2 H+ + 2-C-methyl-D-erythritol2-4-cyclodiphosphate + 2 Reduced-ferredoxins -> H2O + 1-Hydroxy-2-methyl-2-butenyl 4-diphosphate + 2 Oxidized-ferredoxins  (stroma_0)
   Genes: GSVIVT01025182001

thiazole biosynthesis III (eukaryotes)
1. RXNQT-4300
   NAD + Glycine + L-Cysteine -> 3 H2O + L-Alanine + Nicotinamide + 2-carboxylate-4-methyl-5-beta-(ethyl adenosine 5-diphosphate) thiazole  (stroma_0)
   Genes: GSVIVT01012636001 or GSVIVT01012636001
2. RXNQT-4301
   H2O + 2-carboxylate-4-methyl-5-beta-(ethyl adenosine 5-diphosphate) thiazole -> CO2 + AMP + H+ + 4-Methyl-5--2-phosphoethyl-thiazole  (stroma_0)
   Genes: GSVIVT01012636001 or GSVIVT01012636001

assimilatory sulfate reduction II
1. SULFITE-REDUCTASE-FERREDOXIN-RXN, EC 1.8.7.1
   3 H2O + H2S + 6 Oxidized-ferredoxins <-> 6 H+ + Sulfite + 6 Reduced-ferredoxins  (cytosol_0)
   Genes: GSVIVT01025246001
2. SULFITE-REDUCTASE-FERREDOXIN-RXN, EC 1.8.7.1
   3 H2O + H2S + 6 Oxidized-ferredoxins <-> 6 H+ + Sulfite + 6 Reduced-ferredoxins  (stroma_0)
   Genes: GSVIVT01025246001

ribose phosphorylation
1. deoxyribokinase, EC 2.7.1.15
   ATP + beta-D-Ribofuranose -> ADP + H+ + ribose-5-phosphate  (cytosol_0)
   Genes: unknown gene
2. deoxyribokinase_d0, EC 2.7.1.15
   ATP + beta-D-Ribofuranose -> ADP + H+ + ribose-5-phosphate  (stroma_0)
   Genes: unknown gene

sucrose degradation II (sucrose synthase)
1. sucrose UDP glucosyltransferase, EC 2.4.1.13
   UDP-glucose + FRUCTOSE <-> UDP + Sucrose  (cytosol_0)
   Genes: GSVIVT01028043001 or GSVIVT01029388001 or GSVIVT01035210001 or GSVIVT01035106001 or GSVIVT01015018001
2. sucrose UDP glucosyltransferase d0, EC 2.4.1.13
   UDP-glucose + FRUCTOSE <-> UDP + Sucrose  (stroma_0)
   Genes: GSVIVT01028043001 or GSVIVT01029388001 or GSVIVT01035210001 or GSVIVT01035106001 or GSVIVT01015018001

5'-deoxyadenosine degradation I
1. 5 deoxyadenosine phosphorylase
   Phosphate + H+ + 5'-Deoxyadenosine <-> Adenine + 5-Deoxyribose-1-phosphate  (cytosol_0)
   Genes: unknown gene